Heme and Siroheme Biosynthesis in Escherichia coli K-12
Subsystem of Escherichia coli K12 SEED model (migp11/consistency-analysis), a genome-scale metabolic model of Escherichia coli K-12. It holds 13 reactions and 10 genes.

reaction | equation | compartment | EC | gene rule | PMID
rxn02056: S-Adenosyl-L-methionine:uroporphyrin-III C-methyltransferase | 2 H+ + Siroheme <=> Sirohydrochlorin + Fe2+ | cytosol | 4.99.1.4 | peg.3303 | -
rxn02774: S-Adenosyl-L-methionine:uroporphyrin-III C-methyltransferase | NAD + Precorrin 2 <=> NADH + H+ + Sirohydrochlorin | cytosol | 1.3.1.76 | peg.3303 | -
rxn00224: Protoporphyrin ferro-lyase | Protoporphyrin + Fe2+ <=> Heme + 2 H+ | cytosol | 4.99.1.1 | peg.471 | -
rxn06591: L-glutamate-semialdehyde: NADP+ | NADPH + H+ + L-Glutamyl-tRNA-Glu <=> NADP + L-Glutamate1-semialdehyde + tRNA-Glu | cytosol | 1.2.1.70 | peg.1196 | -
rxn01629: (S)-4-Amino-5-oxopentanoate 4,5-aminomutase | 5-Aminolevulinate <=> L-Glutamate1-semialdehyde | cytosol | 5.4.3.8 | peg.155 | -
rxn00029: 5-Aminolevulinate hydro-lyase(adding 5-aminolevulinate and | 2 5-Aminolevulinate => 2 H2O + H+ + Porphobilinogen | cytosol | 4.2.1.24 | peg.366 | -
rxn00060: Porphobilinogen ammonia-lyase (polymerizing) | H2O + 4 Porphobilinogen => 4 NH3 + Hydroxymethylbilane | cytosol | 2.5.1.61 | peg.3730 | -
rxn02264: Hydroxymethylbilane hydro-lyase(cyclizing) | Hydroxymethylbilane <=> H2O + UroporphyrinogenIII | cytosol | 4.2.1.75 | peg.3729 | -
rxn02288: Uroporphyrinogen-III carboxy-lyase | 4 H+ + UroporphyrinogenIII <=> 4 CO2 + CoproporphyrinogenIII | cytosol | 4.1.1.37 | peg.3910 | -
rxn02303: Coproporphyrinogen:oxygen oxidoreductase(decarboxylating) | O2 + 2 H+ + CoproporphyrinogenIII <=> 2 H2O + 2 CO2 + ProtoporphyrinogenIX | cytosol | 1.3.3.3 | peg.2404 | -
rxn04704: coproporphyrinogen-III:S-adenosyl-L-methionine | 2 S-Adenosyl-L-methionine + CoproporphyrinogenIII <=> 2 CO2 + 2 2-Amino-4-(methylthio)butyric acid + ProtoporphyrinogenIX + 2 5'-Deoxyadenosine | cytosol | 1.3.99.22 | peg.3787 | -
rxn02287: S-Adenosyl-L-methionine:uroporphyrin-III C-methyltransferase | 2 S-Adenosyl-L-methionine + UroporphyrinogenIII <=> 2 S-Adenosyl-homocysteine + 2 H+ + Precorrin 2 | cytosol | 2.1.1.107 | peg.3303 | -
rxn03384: Uroporphyrinogen I carboxy-lyase | 4 H+ + UroporphyrinogenI <=> 4 CO2 + CoproporphyrinogenI | cytosol | 4.1.1.37 | peg.3910 | -